Galactose metabolism in Lactobacillus casei casei BL23
Subsystem of AGORA2 Lactobacillus casei casei BL23, a genome-scale metabolic model of Lactobacillus casei casei BL23, version 2.01. It holds 11 reactions and 11 genes.
Reactions are grouped by the subsystem they have in other AGORA2 strains.

reaction | equation | compartment | EC | gene rule | PMID
6PGALSZ: 6-phospho-beta-galactosidase | H2O + Lactose 6-phosphate <-> 6-Phospho-D-galactose + D-glucose | cytoplasm | 3.2.1.85 | - | -
6PGALSZ2i: 6-phospho-beta-galactosidase | H2O + Lactose 6-phosphate <-> 6-Phospho-D-galactose + beta D-glucose | cytoplasm | 3.2.1.85 | 543734.4.peg.691 | -
GAL6PI: galactose-6-phosphate isomerase | 6-Phospho-D-galactose <-> D-Tagatose 6-phosphate | cytoplasm | 5.3.1.26 | 543734.4.peg.707 and 543734.4.peg.708 | -
GALK: Galactokinase | ATP + D-Galactose -> ADP + D-galactopyranose 1-phosphate + H+ | cytoplasm | 2.7.1.6 | 543734.4.peg.693 | -
GALT: Galactose-1-Phosphate Uridylyltransferase | D-galactopyranose 1-phosphate + H+ + UTP <-> Diphosphate + UDP-D-galactose(2-) | cytoplasm | 2.7.7.10, 2.7.7.64 | 543734.4.peg.695 | -
UDPG4E: UDPglucose 4-Epimerase | UDPglucose <-> UDP-D-galactose(2-) | cytoplasm | 5.1.3.2 | 543734.4.peg.2074 or 543734.4.peg.694 | -
UGLT: UDPglucose-Hexose-1-Phosphate Uridylyltransferase | D-galactopyranose 1-phosphate + UDPglucose <-> D-Glucose 1-phosphate + UDP-D-galactose(2-) | cytoplasm | 2.7.7.12 | - | -
GALU: UTP-Glucose-1-Phosphate Uridylyltransferase | D-Glucose 1-phosphate + H+ + UTP <-> Diphosphate + UDPglucose | cytoplasm | 2.7.7.9 | 543734.4.peg.1176 | -
KHK3: Ketohexokinase (D-Tagatose) | ATP + D-tagatose -> ADP + H+ + D-Tagatose 1-phosphate | cytoplasm | - | - | -
FBA5: D-Tagatose 1-Phosphate D-Glyceraldehyde-3-Phosphate-Lyase | D-Tagatose 1-phosphate <-> Dihydroxyacetone phosphate + D-Glyceraldehyde | cytoplasm | - | - | -
TGBPA: Tagatose-bisphosphate aldolase | D-Tagatose 1,6-biphosphate <-> Dihydroxyacetone phosphate + Glyceraldehyde 3-phosphate | cytoplasm | 4.1.2.40 | 543734.4.peg.2632 or 543734.4.peg.386 or 543734.4.peg.706 | -

Genes: 543734.4.peg.691, 543734.4.peg.707, 543734.4.peg.708, 543734.4.peg.693, 543734.4.peg.695, 543734.4.peg.1176, 543734.4.peg.2632, 543734.4.peg.386, 543734.4.peg.706, 543734.4.peg.2074, 543734.4.peg.694